A KEGG organism pathway
Organism: Mycobacterium tuberculosis F11 (Prokaryotes > Bacteria > Actinomycetota > Mycobacterium)
Genes are placed on KEGG's reference pathway by orthology. The organism may not use every step.

[Reaction sequence 1 (genes listed for only part of it)]
1. Sulfur-carrier protein => Adenylyl-[sulfur-carrier protein]. Reaction R07459. No gene is listed for this step.
2. Adenylyl-[sulfur-carrier protein] => Thiocarboxy-[sulfur-carrier protein]. Reaction R07461. No gene is listed for this step.
3. New starting compound: Glycine => Iminoglycine. Glycine + Oxygen <=> Iminoglycine + Hydrogen peroxide (R07463, EC 1.4.3.19). Catalysed by glycine oxidase: TBFG_10420.
4. 1-Deoxy-D-xylulose 5-phosphate + Iminoglycine + Thiocarboxy-[sulfur-carrier protein] => 2-[(2R,5Z)-2-Carboxy-4-methylthiazol-5(2H)-ylidene]ethyl phosphate. 1-Deoxy-D-xylulose 5-phosphate + Iminoglycine + Thiocarboxy-[sulfur-carrier protein] <=> 2-[(2R,5Z)-2-Carboxy-4-methylthiazol-5(2H)-ylidene]ethyl phosphate + Sulfur-carrier protein + 2 H2O (R10247, EC 2.8.1.10). Catalysed by thiazole synthase: TBFG_10422.
5. 2-[(2R,5Z)-2-Carboxy-4-methylthiazol-5(2H)-ylidene]ethyl phosphate => 2-(2-Carboxy-4-methylthiazol-5-yl)ethyl phosphate. Reaction R09977. No gene is listed for this step.
6. New starting compound: Aminoimidazole ribotide => 4-Amino-2-methyl-5-(phosphooxymethyl)pyrimidine. Aminoimidazole ribotide + S-Adenosyl-L-methionine <=> 4-Amino-2-methyl-5-(phosphooxymethyl)pyrimidine + 5'-Deoxyadenosine + L-Methionine + Formate + CO (R03472, EC 4.1.99.17). Catalysed by phosphomethylpyrimidine synthase: TBFG_10428.
7. 4-Amino-2-methyl-5-(phosphooxymethyl)pyrimidine => 4-Amino-5-hydroxymethyl-2-methylpyrimidine diphosphate. ATP + 4-Amino-2-methyl-5-(phosphooxymethyl)pyrimidine <=> ADP + 4-Amino-5-hydroxymethyl-2-methylpyrimidine diphosphate (R04509, EC 2.7.4.7). Catalysed by hydroxymethylpyrimidine/phosphomethylpyrimidine kinase: TBFG_10427.
8. 4-Amino-5-hydroxymethyl-2-methylpyrimidine diphosphate + 2-(2-Carboxy-4-methylthiazol-5-yl)ethyl phosphate => Thiamin monophosphate. 4-Amino-5-hydroxymethyl-2-methylpyrimidine diphosphate + 2-(2-Carboxy-4-methylthiazol-5-yl)ethyl phosphate <=> Thiamin monophosphate + Diphosphate + CO2 (R10712, EC 2.5.1.3). Catalysed by thiamine-phosphate pyrophosphorylase: TBFG_10419.
9. Thiamin monophosphate => Thiamin diphosphate. ATP + Thiamin monophosphate <=> ADP + Thiamin diphosphate (R00617, EC 2.7.4.16). Catalysed by thiamine-monophosphate kinase: TBFG_12992.

[Reaction sequence 2 (genes listed for only part of it)]
1. 5-(2-Hydroxyethyl)-4-methylthiazole => 4-Methyl-5-(2-phosphooxyethyl)thiazole. Reaction R04448. No gene is listed for this step.
2. New starting compound: 4-Amino-5-hydroxymethyl-2-methylpyrimidine => 4-Amino-2-methyl-5-(phosphooxymethyl)pyrimidine. ATP + 4-Amino-5-hydroxymethyl-2-methylpyrimidine <=> ADP + 4-Amino-2-methyl-5-(phosphooxymethyl)pyrimidine (R03471, EC 2.7.1.49). Catalysed by hydroxymethylpyrimidine/phosphomethylpyrimidine kinase: TBFG_10427.
3. 4-Amino-2-methyl-5-(phosphooxymethyl)pyrimidine => 4-Amino-5-hydroxymethyl-2-methylpyrimidine diphosphate. Reaction R04509 (TBFG_10427), as in step 7 of reaction sequence 1.
4. 4-Amino-5-hydroxymethyl-2-methylpyrimidine diphosphate + 4-Methyl-5-(2-phosphooxyethyl)thiazole => Thiamin monophosphate. 4-Amino-5-hydroxymethyl-2-methylpyrimidine diphosphate + 4-Methyl-5-(2-phosphooxyethyl)thiazole <=> Diphosphate + Thiamin monophosphate (R03223, EC 2.5.1.3). Catalysed by thiamine-phosphate pyrophosphorylase: TBFG_10419.

[Further reactions]
- Thiamin monophosphate => Thiamine. Thiamin monophosphate + H2O <=> Thiamine + Orthophosphate (R02135, EC 3.1.3.100). Catalysed by ribosome biogenesis GTPase / thiamine phosphate phosphatase: TBFG_13257.
- Thiamin diphosphate => Thiamin monophosphate. Thiamin diphosphate + H2O <=> Thiamin monophosphate + Orthophosphate (R00615, EC 3.6.1.-). Catalysed by ribosome biogenesis GTPase / thiamine phosphate phosphatase: TBFG_13257.
- Thiamin diphosphate => Thiamin triphosphate. Thiamin diphosphate + ADP <=> Thiamin triphosphate + AMP (R11319, EC 2.7.4.3). Catalysed by adenylate kinase: TBFG_10747.
- D-Glyceraldehyde 3-phosphate + Pyruvate => 1-Deoxy-D-xylulose 5-phosphate. Pyruvate + D-Glyceraldehyde 3-phosphate <=> 1-Deoxy-D-xylulose 5-phosphate + CO2 (R05636, EC 2.2.1.7). Catalysed by 1-deoxy-D-xylulose-5-phosphate synthase: TBFG_12697, TBFG_13415.
- [Enzyme]-cysteine + L-Cysteine => [Enzyme]-S-sulfanylcysteine. [Enzyme]-cysteine + L-Cysteine <=> [Enzyme]-S-sulfanylcysteine + L-Alanine (R07460, EC 2.8.1.7). Catalysed by cysteine desulfurase: TBFG_13041.

This pathway is Thiamine metabolism - Mycobacterium tuberculosis F11.
KEGG pathway mtf00730
Class: Metabolism > Metabolism of cofactors and vitamins
